Energy Production and Conversion in an organism or community that the file does not name
Subsystem of SRR9275541.asm1 (Gibbons-Lab/2021_microbiome_course_data), a genome-scale metabolic model of an organism or community that the file does not name. It holds 5 reactions and 4 genes.
The model file names no subsystems; reactions are grouped by the subsystem or pathway that their identifiers have in BiGG, VMH, KEGG or MetaCyc, so a group may be only a fragment of its pathway.

1. Acetyl-CoA synthetase (ACS_1)
   Acetate + ATP + CoA → Acetyl-CoA + AMP + Diphosphate  (cytosol)
   Genes: k141_199_9

2. Isocitrate:NADP+ oxidoreductase (decarboxylating) (ICITRED)
   Isocitrate + NADP+ ⇌ H+ + NADPH + Oxalosuccinate  (cytosol)
   Genes: k141_79_279

3. Oxalosuccinate carboxy-lyase (2-oxoglutarate-forming) (OSUCCL)
   H+ + Oxalosuccinate → 2-Oxoglutarate + CO2  (cytosol)
   Genes: k141_79_279

4. Phosphofructokinase (s7p) (PFK_4)
   ATP + Sedoheptulose 7-phosphate → ADP + Sedoheptulose 1,7-bisphosphate + H+  (cytosol)
   Genes: k141_79_254

5. Succinate dehydrogenase dehydrogenase (menaquinone 8 as acceptor) (SUCD2)
   FAD + 2 H+ + Menaquinone 7 + Succinate → FADH2 + Fumarate + Menaquinol 7  (cytosol)
   Genes: k141_50_57